Glycolysis and Gluconeogenesis in Staphylococcus aureus subsp. aureus MW2
Subsystem of Staphylococcus_aureus_subsp._aureus_MW2_SEED_model (yw595/SEED), a genome-scale metabolic model of Staphylococcus aureus subsp. aureus MW2. It holds 6 reactions and 6 genes.

1. 2-Phospho-D-glycerate hydro-lyase, EC 4.2.1.11
   2-Phospho-D-glycerate <=> H2O + Phosphoenolpyruvate  (cytosol)
   Genes: peg.738

2. D-Fructose-1,6-bisphosphate 1-phosphohydrolase, EC 3.1.3.11
   H2O + D-fructose-1,6-bisphosphate => Phosphate + H+ + D-fructose-6-phosphate  (cytosol)
   Genes: peg.2435

3. 2-Phospho-D-glycerate 2,3-phosphomutase, EC 5.4.2.4
   2-Phospho-D-glycerate <=> 3-Phosphoglycerate  (cytosol)
   Genes: peg.737

4. ATP:3-phospho-D-glycerate 1-phosphotransferase, EC 2.7.2.3
   ATP + H+ + 3-Phosphoglycerate <=> ADP + 1,3-Bisphospho-D-glycerate  (cytosol)
   Genes: peg.735

5. D-Glyceraldehyde-3-phosphate:NAD+ oxidoreductase(phosphorylating), EC 1.2.1.13
   NADH + 1,3-Bisphospho-D-glycerate => NAD + Phosphate + Glyceraldehyde3-phosphate  (cytosol)
   Genes: peg.734

6. D-Glyceraldehyde-3-phosphate:NADP+ oxidoreductase(phosphorylating), EC 1.2.1.12
   NADPH + 1,3-Bisphospho-D-glycerate => NADP + Phosphate + Glyceraldehyde3-phosphate  (cytosol)
   Genes: peg.1630